# Amino sugar and nucleotide sugar metabolism - Paenibacillus sp. JNUCC32
KEGG pathway pajn00520
Organism: Paenibacillus sp. JNUCC32 (Prokaryotes > Bacteria > Bacilli > Paenibacillus)
Derived from the reference map by orthology, which does not show that the pathway is active here.
Only part of this genome's gene assignments is listed here.
Class: Metabolism > Glycan biosynthesis and metabolism

[UDP-MurNAc biosynthesis, Fru-6P => UDP-MurNAc (module M00995, complete in this genome)]
Step 1: D-Fructose 6-phosphate => D-Glucosamine 6-phosphate. L-Glutamine + D-Fructose 6-phosphate <=> L-Glutamate + D-Glucosamine 6-phosphate (R00768, EC 2.6.1.16). Catalysed by glutamine---fructose-6-phosphate transaminase (isomerizing): glmS (JNUCC32_28415).
Step 2: D-Glucosamine 6-phosphate <=> alpha-D-Glucosamine 1-phosphate. Reaction R02060.
Step 3: alpha-D-Glucosamine 1-phosphate => N-Acetyl-alpha-D-glucosamine 1-phosphate. Acetyl-CoA + alpha-D-Glucosamine 1-phosphate <=> CoA + N-Acetyl-alpha-D-glucosamine 1-phosphate (R05332, EC 2.3.1.157). Catalysed by bifunctional UDP-N-acetylglucosamine pyrophosphorylase / glucosamine-1-phosphate N-acetyltransferase: glmU (JNUCC32_24915).
Step 4: N-Acetyl-alpha-D-glucosamine 1-phosphate => UDP-N-acetyl-alpha-D-glucosamine. UTP + N-Acetyl-alpha-D-glucosamine 1-phosphate <=> Diphosphate + UDP-N-acetyl-alpha-D-glucosamine (R00416, EC 2.7.7.23). Catalysed by bifunctional UDP-N-acetylglucosamine pyrophosphorylase / glucosamine-1-phosphate N-acetyltransferase: glmU.
Step 5: UDP-N-acetyl-alpha-D-glucosamine => UDP-N-acetyl-3-(1-carboxyvinyl)-D-glucosamine. Reaction R00660.
Step 6: UDP-N-acetyl-3-(1-carboxyvinyl)-D-glucosamine => UDP-N-acetylmuramate. UDP-N-acetylmuramate + NAD+ <=> UDP-N-acetyl-3-(1-carboxyvinyl)-D-glucosamine + NADH + H+ (R03191, EC 1.3.1.98). Catalysed by UDP-N-acetylmuramate dehydrogenase: JNUCC32_05995. Alternatively: UDP-N-acetylmuramate + NADP+ <=> UDP-N-acetyl-3-(1-carboxyvinyl)-D-glucosamine + NADPH + H+ (R03192, EC 1.3.1.98). Catalysed by UDP-N-acetylmuramate dehydrogenase: JNUCC32_05995.

[UDP-Glc biosynthesis, Glc => UDP-Glc (module M00549, complete in this genome)]
Step 1: alpha-D-Glucose => alpha-D-Glucose 6-phosphate. ATP + alpha-D-Glucose <=> ADP + alpha-D-Glucose 6-phosphate (R01786, EC 2.7.1.2). Catalysed by glucokinase: JNUCC32_18465.
Step 2: alpha-D-Glucose 6-phosphate <=> D-Glucose 1-phosphate. Reaction R00959.
Step 3: D-Glucose 1-phosphate <=> UDP-glucose. UTP + D-Glucose 1-phosphate <=> Diphosphate + UDP-glucose (R00289, EC 2.7.7.9). Catalysed by UTP--glucose-1-phosphate uridylyltransferase: galU (JNUCC32_27690), galU (JNUCC32_30290).

[Further reactions]
alpha-D-Galactose => alpha-D-Galactose 1-phosphate. ATP + alpha-D-Galactose <=> ADP + alpha-D-Galactose 1-phosphate (R01092, EC 2.7.1.6). Catalysed by galactokinase: JNUCC32_17275.
UDP-N-acetyl-alpha-D-glucosamine <=> UDP-N-acetyl-D-mannosamine (R00420, EC 5.1.3.14). Catalysed by UDP-N-acetylglucosamine 2-epimerase (non-hydrolysing): wecB (JNUCC32_27200).
N-Acetyl-D-glucosamine 6-phosphate => D-Glucosamine 6-phosphate. N-Acetyl-D-glucosamine 6-phosphate + H2O <=> D-Glucosamine 6-phosphate + Acetate (R02059, EC 3.5.1.25). Catalysed by N-acetylglucosamine-6-phosphate deacetylase: nagA (JNUCC32_18085).
Chitobiose => N-Acetyl-D-glucosamine. Chitobiose + H2O <=> 2 N-Acetyl-D-glucosamine (R00022, EC 3.2.1.52). Catalysed by beta-N-acetylhexosaminidase: JNUCC32_15005; hexosaminidase: JNUCC32_09970.
N-Acetylmuramic acid 6-phosphate <=> N-Acetyl-D-glucosamine 6-phosphate. (R)-Lactate + N-Acetyl-D-glucosamine 6-phosphate <=> N-Acetylmuramic acid 6-phosphate + H2O (R08555, EC 4.2.1.126). Catalysed by N-acetylmuramic acid 6-phosphate etherase: murQ (JNUCC32_28690).
D-Glucose 1-phosphate <=> ADP-glucose. ATP + D-Glucose 1-phosphate <=> Diphosphate + ADP-glucose (R00948, EC 2.7.7.27). Catalysed by glucose-1-phosphate adenylyltransferase: JNUCC32_13030, glgD (JNUCC32_17995), JNUCC32_18000.
D-Fructose => D-Fructose 6-phosphate. ATP + D-Fructose <=> ADP + D-Fructose 6-phosphate (R00760, EC 2.7.1.4). Catalysed by fructokinase: JNUCC32_04835.
D-Glucose => alpha-D-Glucose 6-phosphate. Protein N(pi)-phospho-L-histidine + D-Glucose <=> Protein histidine + alpha-D-Glucose 6-phosphate (R02738, EC 2.7.1.199). Catalysed by glucose PTS system EIICBA or EIICB component: JNUCC32_15800.

[Modules complete in this genome]
UDP-Glc biosynthesis, Glc => UDP-Glc (M00549)
UDP-Gal biosynthesis, Gal => UDP-Gal (M00554)
UDP-GlcNAc biosynthesis, prokaryotes, Fru-6P => UDP-GlcNAc (M00909)
UDP-MurNAc biosynthesis, Fru-6P => UDP-MurNAc (M00995)
